Organism: Homo sapiens

Pathways:
De Novo Triacylglycerol Biosynthesis TG(i-21:0/i-18:0/13:0) (SMP41406); De Novo Triacylglycerol Biosynthesis TG(i-21:0/i-18:0/14:0) (SMP41407); De Novo Triacylglycerol Biosynthesis TG(i-21:0/i-18:0/15:0) (SMP41408); De Novo Triacylglycerol Biosynthesis TG(i-21:0/i-18:0/16:0) (SMP41409); De Novo Triacylglycerol Biosynthesis TG(i-21:0/i-18:0/17:0) (SMP41410); De Novo Triacylglycerol Biosynthesis TG(i-21:0/i-18:0/18:0) (SMP41411); De Novo Triacylglycerol Biosynthesis TG(i-21:0/i-18:0/19:0) (SMP41412); De Novo Triacylglycerol Biosynthesis TG(i-21:0/i-18:0/20:0) (SMP41413); De Novo Triacylglycerol Biosynthesis TG(i-21:0/i-18:0/21:0) (SMP41414); De Novo Triacylglycerol Biosynthesis TG(i-21:0/i-18:0/22:0) (SMP41415); De Novo Triacylglycerol Biosynthesis TG(i-21:0/i-18:0/8:0) (SMP41416); De Novo Triacylglycerol Biosynthesis TG(i-21:0/i-18:0/a-13:0) (SMP41417); De Novo Triacylglycerol Biosynthesis TG(i-21:0/i-18:0/a-15:0) (SMP41418); De Novo Triacylglycerol Biosynthesis TG(i-21:0/i-18:0/a-17:0) (SMP41419); De Novo Triacylglycerol Biosynthesis TG(i-21:0/i-18:0/a-21:0) (SMP41420); De Novo Triacylglycerol Biosynthesis TG(i-21:0/i-18:0/a-25:0) (SMP41421); De Novo Triacylglycerol Biosynthesis TG(i-21:0/i-18:0/i-12:0) (SMP41422); De Novo Triacylglycerol Biosynthesis TG(i-21:0/i-18:0/i-13:0) (SMP41423); De Novo Triacylglycerol Biosynthesis TG(i-21:0/i-18:0/i-14:0) (SMP41424); De Novo Triacylglycerol Biosynthesis TG(i-21:0/i-18:0/i-15:0) (SMP41425); De Novo Triacylglycerol Biosynthesis TG(i-21:0/i-18:0/i-16:0) (SMP41426); De Novo Triacylglycerol Biosynthesis TG(i-21:0/i-18:0/i-17:0) (SMP41427); De Novo Triacylglycerol Biosynthesis TG(i-21:0/i-18:0/i-18:0) (SMP41428); De Novo Triacylglycerol Biosynthesis TG(i-21:0/i-18:0/i-19:0) (SMP41429); De Novo Triacylglycerol Biosynthesis TG(i-21:0/i-18:0/i-20:0) (SMP41430); De Novo Triacylglycerol Biosynthesis TG(i-21:0/i-18:0/i-22:0) (SMP41431); De Novo Triacylglycerol Biosynthesis TG(i-21:0/i-18:0/i-24:0) (SMP41432); De Novo Triacylglycerol Biosynthesis TG(i-21:0/i-19:0/10:0) (SMP41433); De Novo Triacylglycerol Biosynthesis TG(i-21:0/i-19:0/12:0) (SMP41434); De Novo Triacylglycerol Biosynthesis TG(i-21:0/i-19:0/13:0) (SMP41435); De Novo Triacylglycerol Biosynthesis TG(i-21:0/i-19:0/14:0) (SMP41436); De Novo Triacylglycerol Biosynthesis TG(i-21:0/i-19:0/15:0) (SMP41437); De Novo Triacylglycerol Biosynthesis TG(i-21:0/i-19:0/16:0) (SMP41438); De Novo Triacylglycerol Biosynthesis TG(i-21:0/i-19:0/17:0) (SMP41439); De Novo Triacylglycerol Biosynthesis TG(i-21:0/i-19:0/18:0) (SMP41440); De Novo Triacylglycerol Biosynthesis TG(i-21:0/i-19:0/19:0) (SMP41441); De Novo Triacylglycerol Biosynthesis TG(i-21:0/i-19:0/20:0) (SMP41442); De Novo Triacylglycerol Biosynthesis TG(i-21:0/i-19:0/21:0) (SMP41443); De Novo Triacylglycerol Biosynthesis TG(i-21:0/i-19:0/22:0) (SMP41444); De Novo Triacylglycerol Biosynthesis TG(i-21:0/i-19:0/8:0) (SMP41445); De Novo Triacylglycerol Biosynthesis TG(i-21:0/i-19:0/a-13:0) (SMP41446); De Novo Triacylglycerol Biosynthesis TG(i-21:0/i-19:0/a-15:0) (SMP41447); De Novo Triacylglycerol Biosynthesis TG(i-21:0/i-19:0/a-17:0) (SMP41448); De Novo Triacylglycerol Biosynthesis TG(i-21:0/i-19:0/a-21:0) (SMP41449); De Novo Triacylglycerol Biosynthesis TG(i-21:0/i-19:0/a-25:0) (SMP41450); De Novo Triacylglycerol Biosynthesis TG(i-21:0/i-19:0/i-12:0) (SMP41451); De Novo Triacylglycerol Biosynthesis TG(i-21:0/i-19:0/i-13:0) (SMP41452); De Novo Triacylglycerol Biosynthesis TG(i-21:0/i-19:0/i-14:0) (SMP41453); De Novo Triacylglycerol Biosynthesis TG(i-21:0/i-19:0/i-15:0) (SMP41454); De Novo Triacylglycerol Biosynthesis TG(i-21:0/i-19:0/i-16:0) (SMP41455); De Novo Triacylglycerol Biosynthesis TG(i-21:0/i-19:0/i-17:0) (SMP41456); De Novo Triacylglycerol Biosynthesis TG(i-21:0/i-19:0/i-18:0) (SMP41457); De Novo Triacylglycerol Biosynthesis TG(i-21:0/i-19:0/i-19:0) (SMP41458); De Novo Triacylglycerol Biosynthesis TG(i-21:0/i-19:0/i-20:0) (SMP41459); De Novo Triacylglycerol Biosynthesis TG(i-21:0/i-19:0/i-22:0) (SMP41460); De Novo Triacylglycerol Biosynthesis TG(i-21:0/i-19:0/i-24:0) (SMP41461); De Novo Triacylglycerol Biosynthesis TG(i-21:0/i-20:0/10:0) (SMP41462); De Novo Triacylglycerol Biosynthesis TG(i-21:0/i-20:0/12:0) (SMP41463); De Novo Triacylglycerol Biosynthesis TG(i-21:0/i-20:0/13:0) (SMP41464); De Novo Triacylglycerol Biosynthesis TG(i-21:0/i-20:0/14:0) (SMP41465); De Novo Triacylglycerol Biosynthesis TG(i-21:0/i-20:0/15:0) (SMP41466); De Novo Triacylglycerol Biosynthesis TG(i-21:0/i-20:0/16:0) (SMP41467); De Novo Triacylglycerol Biosynthesis TG(i-21:0/i-20:0/17:0) (SMP41468); De Novo Triacylglycerol Biosynthesis TG(i-21:0/i-20:0/18:0) (SMP41469); De Novo Triacylglycerol Biosynthesis TG(i-21:0/i-20:0/19:0) (SMP41470); De Novo Triacylglycerol Biosynthesis TG(i-21:0/i-20:0/20:0) (SMP41471); De Novo Triacylglycerol Biosynthesis TG(i-21:0/i-20:0/21:0) (SMP41472); De Novo Triacylglycerol Biosynthesis TG(i-21:0/i-20:0/22:0) (SMP41473); De Novo Triacylglycerol Biosynthesis TG(i-21:0/i-20:0/8:0) (SMP41474); De Novo Triacylglycerol Biosynthesis TG(i-21:0/i-20:0/a-13:0) (SMP41475); De Novo Triacylglycerol Biosynthesis TG(i-21:0/i-20:0/a-15:0) (SMP41476); De Novo Triacylglycerol Biosynthesis TG(i-21:0/i-20:0/a-17:0) (SMP41477); De Novo Triacylglycerol Biosynthesis TG(i-21:0/i-20:0/a-21:0) (SMP41478); De Novo Triacylglycerol Biosynthesis TG(i-21:0/i-20:0/a-25:0) (SMP41479); De Novo Triacylglycerol Biosynthesis TG(i-21:0/i-20:0/i-12:0) (SMP41480); De Novo Triacylglycerol Biosynthesis TG(i-21:0/i-20:0/i-13:0) (SMP41481); De Novo Triacylglycerol Biosynthesis TG(i-21:0/i-20:0/i-14:0) (SMP41482); De Novo Triacylglycerol Biosynthesis TG(i-21:0/i-20:0/i-15:0) (SMP41483); De Novo Triacylglycerol Biosynthesis TG(i-21:0/i-20:0/i-16:0) (SMP41484); De Novo Triacylglycerol Biosynthesis TG(i-21:0/i-20:0/i-17:0) (SMP41485); De Novo Triacylglycerol Biosynthesis TG(i-21:0/i-20:0/i-18:0) (SMP41486); De Novo Triacylglycerol Biosynthesis TG(i-21:0/i-20:0/i-19:0) (SMP41487); De Novo Triacylglycerol Biosynthesis TG(i-21:0/i-20:0/i-20:0) (SMP41488); De Novo Triacylglycerol Biosynthesis TG(i-21:0/i-20:0/i-22:0) (SMP41489); De Novo Triacylglycerol Biosynthesis TG(i-21:0/i-20:0/i-24:0) (SMP41490); De Novo Triacylglycerol Biosynthesis TG(i-21:0/i-21:0/10:0) (SMP41491); De Novo Triacylglycerol Biosynthesis TG(i-21:0/i-21:0/12:0) (SMP41492); De Novo Triacylglycerol Biosynthesis TG(i-21:0/i-21:0/13:0) (SMP41493); De Novo Triacylglycerol Biosynthesis TG(i-21:0/i-21:0/14:0) (SMP41494); De Novo Triacylglycerol Biosynthesis TG(i-21:0/i-21:0/15:0) (SMP41495); De Novo Triacylglycerol Biosynthesis TG(i-21:0/i-21:0/16:0) (SMP41496); De Novo Triacylglycerol Biosynthesis TG(i-21:0/i-21:0/17:0) (SMP41497); De Novo Triacylglycerol Biosynthesis TG(i-21:0/i-21:0/18:0) (SMP41498); De Novo Triacylglycerol Biosynthesis TG(i-21:0/i-21:0/19:0) (SMP41499); De Novo Triacylglycerol Biosynthesis TG(i-21:0/i-21:0/20:0) (SMP41500); De Novo Triacylglycerol Biosynthesis TG(i-21:0/i-21:0/21:0) (SMP41501); De Novo Triacylglycerol Biosynthesis TG(i-21:0/i-21:0/22:0) (SMP41502); De Novo Triacylglycerol Biosynthesis TG(i-21:0/i-21:0/8:0) (SMP41503); De Novo Triacylglycerol Biosynthesis TG(i-21:0/i-21:0/a-13:0) (SMP41504); De Novo Triacylglycerol Biosynthesis TG(i-21:0/i-21:0/a-15:0) (SMP41505); De Novo Triacylglycerol Biosynthesis TG(i-21:0/i-21:0/a-17:0) (SMP41506); De Novo Triacylglycerol Biosynthesis TG(i-21:0/i-21:0/a-21:0) (SMP41507); De Novo Triacylglycerol Biosynthesis TG(i-21:0/i-21:0/a-25:0) (SMP41508); De Novo Triacylglycerol Biosynthesis TG(i-21:0/i-21:0/i-12:0) (SMP41509); De Novo Triacylglycerol Biosynthesis TG(i-21:0/i-21:0/i-13:0) (SMP41510); De Novo Triacylglycerol Biosynthesis TG(i-21:0/i-21:0/i-14:0) (SMP41511); De Novo Triacylglycerol Biosynthesis TG(i-21:0/i-21:0/i-15:0) (SMP41512); De Novo Triacylglycerol Biosynthesis TG(i-21:0/i-21:0/i-16:0) (SMP41513); De Novo Triacylglycerol Biosynthesis TG(i-21:0/i-21:0/i-17:0) (SMP41514); De Novo Triacylglycerol Biosynthesis TG(i-21:0/i-21:0/i-18:0) (SMP41515); De Novo Triacylglycerol Biosynthesis TG(i-21:0/i-21:0/i-19:0) (SMP41516); De Novo Triacylglycerol Biosynthesis TG(i-21:0/i-21:0/i-20:0) (SMP41517); De Novo Triacylglycerol Biosynthesis TG(i-21:0/i-21:0/i-21:0) (SMP41518); De Novo Triacylglycerol Biosynthesis TG(i-21:0/i-21:0/i-22:0) (SMP41519); De Novo Triacylglycerol Biosynthesis TG(i-21:0/i-21:0/i-24:0) (SMP41520); De Novo Triacylglycerol Biosynthesis TG(i-21:0/i-22:0/10:0) (SMP41521); De Novo Triacylglycerol Biosynthesis TG(i-21:0/i-22:0/12:0) (SMP41522); De Novo Triacylglycerol Biosynthesis TG(i-21:0/i-22:0/13:0) (SMP41523); De Novo Triacylglycerol Biosynthesis TG(i-21:0/i-22:0/14:0) (SMP41524); De Novo Triacylglycerol Biosynthesis TG(i-21:0/i-22:0/15:0) (SMP41525); De Novo Triacylglycerol Biosynthesis TG(i-21:0/i-22:0/16:0) (SMP41526); De Novo Triacylglycerol Biosynthesis TG(i-21:0/i-22:0/17:0) (SMP41527); De Novo Triacylglycerol Biosynthesis TG(i-21:0/i-22:0/18:0) (SMP41528); De Novo Triacylglycerol Biosynthesis TG(i-21:0/i-22:0/19:0) (SMP41529); De Novo Triacylglycerol Biosynthesis TG(i-21:0/i-22:0/20:0) (SMP41530); De Novo Triacylglycerol Biosynthesis TG(i-21:0/i-22:0/21:0) (SMP41531); De Novo Triacylglycerol Biosynthesis TG(i-21:0/i-22:0/22:0) (SMP41532); De Novo Triacylglycerol Biosynthesis TG(i-21:0/i-22:0/8:0) (SMP41533); De Novo Triacylglycerol Biosynthesis TG(i-21:0/i-22:0/a-13:0) (SMP41534); De Novo Triacylglycerol Biosynthesis TG(i-21:0/i-22:0/a-15:0) (SMP41535); De Novo Triacylglycerol Biosynthesis TG(i-21:0/i-22:0/a-17:0) (SMP41536); De Novo Triacylglycerol Biosynthesis TG(i-21:0/i-22:0/a-21:0) (SMP41537); De Novo Triacylglycerol Biosynthesis TG(i-21:0/i-22:0/a-25:0) (SMP41538); De Novo Triacylglycerol Biosynthesis TG(i-21:0/i-22:0/i-12:0) (SMP41539); De Novo Triacylglycerol Biosynthesis TG(i-21:0/i-22:0/i-13:0) (SMP41540); De Novo Triacylglycerol Biosynthesis TG(i-21:0/i-22:0/i-14:0) (SMP41541); De Novo Triacylglycerol Biosynthesis TG(i-21:0/i-22:0/i-15:0) (SMP41542); De Novo Triacylglycerol Biosynthesis TG(i-21:0/i-22:0/i-16:0) (SMP41543); De Novo Triacylglycerol Biosynthesis TG(i-21:0/i-22:0/i-17:0) (SMP41544); De Novo Triacylglycerol Biosynthesis TG(i-21:0/i-22:0/i-18:0) (SMP41545); De Novo Triacylglycerol Biosynthesis TG(i-21:0/i-22:0/i-19:0) (SMP41546); De Novo Triacylglycerol Biosynthesis TG(i-21:0/i-22:0/i-20:0) (SMP41547); De Novo Triacylglycerol Biosynthesis TG(i-21:0/i-22:0/i-22:0) (SMP41548); De Novo Triacylglycerol Biosynthesis TG(i-21:0/i-22:0/i-24:0) (SMP41549); De Novo Triacylglycerol Biosynthesis TG(i-21:0/i-24:0/10:0) (SMP41550); De Novo Triacylglycerol Biosynthesis TG(i-21:0/i-24:0/12:0) (SMP41551); De Novo Triacylglycerol Biosynthesis TG(i-21:0/i-24:0/13:0) (SMP41552); De Novo Triacylglycerol Biosynthesis TG(i-21:0/i-24:0/14:0) (SMP41553); De Novo Triacylglycerol Biosynthesis TG(i-21:0/i-24:0/15:0) (SMP41554); De Novo Triacylglycerol Biosynthesis TG(i-21:0/i-24:0/16:0) (SMP41555); De Novo Triacylglycerol Biosynthesis TG(i-21:0/i-24:0/17:0) (SMP41556); De Novo Triacylglycerol Biosynthesis TG(i-21:0/i-24:0/18:0) (SMP41557); De Novo Triacylglycerol Biosynthesis TG(i-21:0/i-24:0/19:0) (SMP41558); De Novo Triacylglycerol Biosynthesis TG(i-21:0/i-24:0/20:0) (SMP41559); De Novo Triacylglycerol Biosynthesis TG(i-21:0/i-24:0/21:0) (SMP41560); De Novo Triacylglycerol Biosynthesis TG(i-21:0/i-24:0/22:0) (SMP41561); De Novo Triacylglycerol Biosynthesis TG(i-21:0/i-24:0/8:0) (SMP41562); De Novo Triacylglycerol Biosynthesis TG(i-21:0/i-24:0/a-13:0) (SMP41563); De Novo Triacylglycerol Biosynthesis TG(i-21:0/i-24:0/a-15:0) (SMP41564); De Novo Triacylglycerol Biosynthesis TG(i-21:0/i-24:0/a-17:0) (SMP41565); De Novo Triacylglycerol Biosynthesis TG(i-21:0/i-24:0/a-21:0) (SMP41566); De Novo Triacylglycerol Biosynthesis TG(i-21:0/i-24:0/a-25:0) (SMP41567); De Novo Triacylglycerol Biosynthesis TG(i-21:0/i-24:0/i-12:0) (SMP41568); De Novo Triacylglycerol Biosynthesis TG(i-21:0/i-24:0/i-13:0) (SMP41569); De Novo Triacylglycerol Biosynthesis TG(i-21:0/i-24:0/i-14:0) (SMP41570); De Novo Triacylglycerol Biosynthesis TG(i-21:0/i-24:0/i-15:0) (SMP41571); De Novo Triacylglycerol Biosynthesis TG(i-21:0/i-24:0/i-16:0) (SMP41572); De Novo Triacylglycerol Biosynthesis TG(i-21:0/i-24:0/i-17:0) (SMP41573); De Novo Triacylglycerol Biosynthesis TG(i-21:0/i-24:0/i-18:0) (SMP41574); De Novo Triacylglycerol Biosynthesis TG(i-21:0/i-24:0/i-19:0) (SMP41575); De Novo Triacylglycerol Biosynthesis TG(i-21:0/i-24:0/i-20:0) (SMP41576); De Novo Triacylglycerol Biosynthesis TG(i-21:0/i-24:0/i-22:0) (SMP41577); De Novo Triacylglycerol Biosynthesis TG(i-21:0/i-24:0/i-24:0) (SMP41578); De Novo Triacylglycerol Biosynthesis TG(i-22:0/10:0/10:0) (SMP41579); De Novo Triacylglycerol Biosynthesis TG(i-22:0/10:0/12:0) (SMP41580); De Novo Triacylglycerol Biosynthesis TG(i-22:0/10:0/13:0) (SMP41581); De Novo Triacylglycerol Biosynthesis TG(i-22:0/10:0/14:0) (SMP41582); De Novo Triacylglycerol Biosynthesis TG(i-22:0/10:0/15:0) (SMP41583); De Novo Triacylglycerol Biosynthesis TG(i-22:0/10:0/16:0) (SMP41584); De Novo Triacylglycerol Biosynthesis TG(i-22:0/10:0/17:0) (SMP41585); De Novo Triacylglycerol Biosynthesis TG(i-22:0/10:0/18:0) (SMP41586); De Novo Triacylglycerol Biosynthesis TG(i-22:0/10:0/19:0) (SMP41587); De Novo Triacylglycerol Biosynthesis TG(i-22:0/10:0/20:0) (SMP41588); De Novo Triacylglycerol Biosynthesis TG(i-22:0/10:0/21:0) (SMP41589); De Novo Triacylglycerol Biosynthesis TG(i-22:0/10:0/22:0) (SMP41590); De Novo Triacylglycerol Biosynthesis TG(i-22:0/10:0/8:0) (SMP41591); De Novo Triacylglycerol Biosynthesis TG(i-22:0/10:0/a-13:0) (SMP41592); De Novo Triacylglycerol Biosynthesis TG(i-22:0/10:0/a-15:0) (SMP41593); De Novo Triacylglycerol Biosynthesis TG(i-22:0/10:0/a-17:0) (SMP41594); De Novo Triacylglycerol Biosynthesis TG(i-22:0/10:0/a-21:0) (SMP41595); De Novo Triacylglycerol Biosynthesis TG(i-22:0/10:0/a-25:0) (SMP41596); De Novo Triacylglycerol Biosynthesis TG(i-22:0/10:0/i-12:0) (SMP41597); De Novo Triacylglycerol Biosynthesis TG(i-22:0/10:0/i-13:0) (SMP41598); De Novo Triacylglycerol Biosynthesis TG(i-22:0/10:0/i-14:0) (SMP41599); De Novo Triacylglycerol Biosynthesis TG(i-22:0/10:0/i-15:0) (SMP41600); De Novo Triacylglycerol Biosynthesis TG(i-22:0/10:0/i-16:0) (SMP41601); De Novo Triacylglycerol Biosynthesis TG(i-22:0/10:0/i-17:0) (SMP41602); De Novo Triacylglycerol Biosynthesis TG(i-22:0/10:0/i-18:0) (SMP41603); De Novo Triacylglycerol Biosynthesis TG(i-22:0/10:0/i-19:0) (SMP41604); De Novo Triacylglycerol Biosynthesis TG(i-22:0/10:0/i-20:0) (SMP41605); De Novo Triacylglycerol Biosynthesis TG(i-22:0/10:0/i-21:0) (SMP41606); De Novo Triacylglycerol Biosynthesis TG(i-22:0/10:0/i-24:0) (SMP41607); De Novo Triacylglycerol Biosynthesis TG(i-22:0/12:0/10:0) (SMP41608); De Novo Triacylglycerol Biosynthesis TG(i-22:0/12:0/12:0) (SMP41609); De Novo Triacylglycerol Biosynthesis TG(i-22:0/12:0/13:0) (SMP41610); De Novo Triacylglycerol Biosynthesis TG(i-22:0/12:0/14:0) (SMP41611); De Novo Triacylglycerol Biosynthesis TG(i-22:0/12:0/15:0) (SMP41612); De Novo Triacylglycerol Biosynthesis TG(i-22:0/12:0/16:0) (SMP41613); De Novo Triacylglycerol Biosynthesis TG(i-22:0/12:0/17:0) (SMP41614); De Novo Triacylglycerol Biosynthesis TG(i-22:0/12:0/18:0) (SMP41615); De Novo Triacylglycerol Biosynthesis TG(i-22:0/12:0/19:0) (SMP41616); De Novo Triacylglycerol Biosynthesis TG(i-22:0/12:0/20:0) (SMP41617); De Novo Triacylglycerol Biosynthesis TG(i-22:0/12:0/21:0) (SMP41618); De Novo Triacylglycerol Biosynthesis TG(i-22:0/12:0/22:0) (SMP41619); De Novo Triacylglycerol Biosynthesis TG(i-22:0/12:0/8:0) (SMP41620); De Novo Triacylglycerol Biosynthesis TG(i-22:0/12:0/a-13:0) (SMP41621); De Novo Triacylglycerol Biosynthesis TG(i-22:0/12:0/a-15:0) (SMP41622); De Novo Triacylglycerol Biosynthesis TG(i-22:0/12:0/a-17:0) (SMP41623); De Novo Triacylglycerol Biosynthesis TG(i-22:0/12:0/a-21:0) (SMP41624); De Novo Triacylglycerol Biosynthesis TG(i-22:0/12:0/a-25:0) (SMP41625); De Novo Triacylglycerol Biosynthesis TG(i-22:0/12:0/i-12:0) (SMP41626); De Novo Triacylglycerol Biosynthesis TG(i-22:0/12:0/i-13:0) (SMP41627); De Novo Triacylglycerol Biosynthesis TG(i-22:0/12:0/i-14:0) (SMP41628); De Novo Triacylglycerol Biosynthesis TG(i-22:0/12:0/i-15:0) (SMP41629); De Novo Triacylglycerol Biosynthesis TG(i-22:0/12:0/i-16:0) (SMP41630); De Novo Triacylglycerol Biosynthesis TG(i-22:0/12:0/i-17:0) (SMP41631); De Novo Triacylglycerol Biosynthesis TG(i-22:0/12:0/i-18:0) (SMP41632); De Novo Triacylglycerol Biosynthesis TG(i-22:0/12:0/i-19:0) (SMP41633); De Novo Triacylglycerol Biosynthesis TG(i-22:0/12:0/i-20:0) (SMP41634); De Novo Triacylglycerol Biosynthesis TG(i-22:0/12:0/i-21:0) (SMP41635); De Novo Triacylglycerol Biosynthesis TG(i-22:0/12:0/i-24:0) (SMP41636); De Novo Triacylglycerol Biosynthesis TG(i-22:0/13:0/10:0) (SMP41637); De Novo Triacylglycerol Biosynthesis TG(i-22:0/13:0/12:0) (SMP41638); De Novo Triacylglycerol Biosynthesis TG(i-22:0/13:0/13:0) (SMP41639); De Novo Triacylglycerol Biosynthesis TG(i-22:0/13:0/14:0) (SMP41640); De Novo Triacylglycerol Biosynthesis TG(i-22:0/13:0/15:0) (SMP41641); De Novo Triacylglycerol Biosynthesis TG(i-22:0/13:0/16:0) (SMP41642); De Novo Triacylglycerol Biosynthesis TG(i-22:0/13:0/17:0) (SMP41643); De Novo Triacylglycerol Biosynthesis TG(i-22:0/13:0/18:0) (SMP41644); De Novo Triacylglycerol Biosynthesis TG(i-22:0/13:0/19:0) (SMP41645); De Novo Triacylglycerol Biosynthesis TG(i-22:0/13:0/20:0) (SMP41646); De Novo Triacylglycerol Biosynthesis TG(i-22:0/13:0/21:0) (SMP41647); De Novo Triacylglycerol Biosynthesis TG(i-22:0/13:0/22:0) (SMP41648); De Novo Triacylglycerol Biosynthesis TG(i-22:0/13:0/8:0) (SMP41649); De Novo Triacylglycerol Biosynthesis TG(i-22:0/13:0/a-13:0) (SMP41650); De Novo Triacylglycerol Biosynthesis TG(i-22:0/13:0/a-15:0) (SMP41651); De Novo Triacylglycerol Biosynthesis TG(i-22:0/13:0/a-17:0) (SMP41652); De Novo Triacylglycerol Biosynthesis TG(i-22:0/13:0/a-21:0) (SMP41653); De Novo Triacylglycerol Biosynthesis TG(i-22:0/13:0/a-25:0) (SMP41654); De Novo Triacylglycerol Biosynthesis TG(i-22:0/13:0/i-12:0) (SMP41655); De Novo Triacylglycerol Biosynthesis TG(i-22:0/13:0/i-13:0) (SMP41656); De Novo Triacylglycerol Biosynthesis TG(i-22:0/13:0/i-14:0) (SMP41657); De Novo Triacylglycerol Biosynthesis TG(i-22:0/13:0/i-15:0) (SMP41658); De Novo Triacylglycerol Biosynthesis TG(i-22:0/13:0/i-16:0) (SMP41659); De Novo Triacylglycerol Biosynthesis TG(i-22:0/13:0/i-17:0) (SMP41660); De Novo Triacylglycerol Biosynthesis TG(i-22:0/13:0/i-18:0) (SMP41661); De Novo Triacylglycerol Biosynthesis TG(i-22:0/13:0/i-19:0) (SMP41662); De Novo Triacylglycerol Biosynthesis TG(i-22:0/13:0/i-20:0) (SMP41663); De Novo Triacylglycerol Biosynthesis TG(i-22:0/13:0/i-21:0) (SMP41664); De Novo Triacylglycerol Biosynthesis TG(i-22:0/13:0/i-24:0) (SMP41665); De Novo Triacylglycerol Biosynthesis TG(i-22:0/14:0/10:0) (SMP41666); De Novo Triacylglycerol Biosynthesis TG(i-22:0/14:0/12:0) (SMP41667); De Novo Triacylglycerol Biosynthesis TG(i-22:0/14:0/13:0) (SMP41668); De Novo Triacylglycerol Biosynthesis TG(i-22:0/14:0/14:0) (SMP41669); De Novo Triacylglycerol Biosynthesis TG(i-22:0/14:0/15:0) (SMP41670); De Novo Triacylglycerol Biosynthesis TG(i-22:0/14:0/16:0) (SMP41671); De Novo Triacylglycerol Biosynthesis TG(i-22:0/14:0/17:0) (SMP41672); De Novo Triacylglycerol Biosynthesis TG(i-22:0/14:0/18:0) (SMP41673); De Novo Triacylglycerol Biosynthesis TG(i-22:0/14:0/19:0) (SMP41674); De Novo Triacylglycerol Biosynthesis TG(i-22:0/14:0/20:0) (SMP41675); De Novo Triacylglycerol Biosynthesis TG(i-22:0/14:0/21:0) (SMP41676); De Novo Triacylglycerol Biosynthesis TG(i-22:0/14:0/22:0) (SMP41677); De Novo Triacylglycerol Biosynthesis TG(i-22:0/14:0/8:0) (SMP41678); De Novo Triacylglycerol Biosynthesis TG(i-22:0/14:0/a-13:0) (SMP41679); De Novo Triacylglycerol Biosynthesis TG(i-22:0/14:0/a-15:0) (SMP41680); De Novo Triacylglycerol Biosynthesis TG(i-22:0/14:0/a-17:0) (SMP41681); De Novo Triacylglycerol Biosynthesis TG(i-22:0/14:0/a-21:0) (SMP41682); De Novo Triacylglycerol Biosynthesis TG(i-22:0/14:0/a-25:0) (SMP41683); De Novo Triacylglycerol Biosynthesis TG(i-22:0/14:0/i-12:0) (SMP41684); De Novo Triacylglycerol Biosynthesis TG(i-22:0/14:0/i-13:0) (SMP41685); De Novo Triacylglycerol Biosynthesis TG(i-22:0/14:0/i-14:0) (SMP41686); De Novo Triacylglycerol Biosynthesis TG(i-22:0/14:0/i-15:0) (SMP41687); De Novo Triacylglycerol Biosynthesis TG(i-22:0/14:0/i-16:0) (SMP41688); De Novo Triacylglycerol Biosynthesis TG(i-22:0/14:0/i-17:0) (SMP41689); De Novo Triacylglycerol Biosynthesis TG(i-22:0/14:0/i-18:0) (SMP41690); De Novo Triacylglycerol Biosynthesis TG(i-22:0/14:0/i-19:0) (SMP41691); De Novo Triacylglycerol Biosynthesis TG(i-22:0/14:0/i-20:0) (SMP41692); De Novo Triacylglycerol Biosynthesis TG(i-22:0/14:0/i-21:0) (SMP41693); De Novo Triacylglycerol Biosynthesis TG(i-22:0/14:0/i-24:0) (SMP41694); De Novo Triacylglycerol Biosynthesis TG(i-22:0/15:0/10:0) (SMP41695); De Novo Triacylglycerol Biosynthesis TG(i-22:0/15:0/12:0) (SMP41696); De Novo Triacylglycerol Biosynthesis TG(i-22:0/15:0/13:0) (SMP41697); De Novo Triacylglycerol Biosynthesis TG(i-22:0/15:0/14:0) (SMP41698); De Novo Triacylglycerol Biosynthesis TG(i-22:0/15:0/15:0) (SMP41699); De Novo Triacylglycerol Biosynthesis TG(i-22:0/15:0/16:0) (SMP41700); De Novo Triacylglycerol Biosynthesis TG(i-22:0/15:0/17:0) (SMP41701); De Novo Triacylglycerol Biosynthesis TG(i-22:0/15:0/18:0) (SMP41702); De Novo Triacylglycerol Biosynthesis TG(i-22:0/15:0/19:0) (SMP41703); De Novo Triacylglycerol Biosynthesis TG(i-22:0/15:0/20:0) (SMP41704); De Novo Triacylglycerol Biosynthesis TG(i-22:0/15:0/21:0) (SMP41705); De Novo Triacylglycerol Biosynthesis TG(i-22:0/15:0/22:0) (SMP41706); De Novo Triacylglycerol Biosynthesis TG(i-22:0/15:0/8:0) (SMP41707); De Novo Triacylglycerol Biosynthesis TG(i-22:0/15:0/a-13:0) (SMP41708); De Novo Triacylglycerol Biosynthesis TG(i-22:0/15:0/a-15:0) (SMP41709); De Novo Triacylglycerol Biosynthesis TG(i-22:0/15:0/a-17:0) (SMP41710); De Novo Triacylglycerol Biosynthesis TG(i-22:0/15:0/a-21:0) (SMP41711); De Novo Triacylglycerol Biosynthesis TG(i-22:0/15:0/a-25:0) (SMP41712); De Novo Triacylglycerol Biosynthesis TG(i-22:0/15:0/i-12:0) (SMP41713); De Novo Triacylglycerol Biosynthesis TG(i-22:0/15:0/i-13:0) (SMP41714); De Novo Triacylglycerol Biosynthesis TG(i-22:0/15:0/i-14:0) (SMP41715); De Novo Triacylglycerol Biosynthesis TG(i-22:0/15:0/i-15:0) (SMP41716); De Novo Triacylglycerol Biosynthesis TG(i-22:0/15:0/i-16:0) (SMP41717); De Novo Triacylglycerol Biosynthesis TG(i-22:0/15:0/i-17:0) (SMP41718); De Novo Triacylglycerol Biosynthesis TG(i-22:0/15:0/i-18:0) (SMP41719); De Novo Triacylglycerol Biosynthesis TG(i-22:0/15:0/i-19:0) (SMP41720); De Novo Triacylglycerol Biosynthesis TG(i-22:0/15:0/i-20:0) (SMP41721); De Novo Triacylglycerol Biosynthesis TG(i-22:0/15:0/i-21:0) (SMP41722); De Novo Triacylglycerol Biosynthesis TG(i-22:0/15:0/i-24:0) (SMP41723); De Novo Triacylglycerol Biosynthesis TG(i-22:0/16:0/10:0) (SMP41724); De Novo Triacylglycerol Biosynthesis TG(i-22:0/16:0/12:0) (SMP41725)

Protein: Glycerol-3-phosphate acyltransferase 1, mitochondrial (gene GPAM, UniProt Q9HCL2, HMDBP00838, locus 10q25.2); also called GPAT-1 (part 157 of 163)